One subsystem of SRR9220107.asm1 (Gibbons-Lab/2021_microbiome_course_data), a genome-scale metabolic model of an organism or community that the file does not name: 3 reactions and 11 genes.
The model file names no subsystems; reactions are grouped by the subsystem or pathway that their identifiers have in BiGG, VMH, KEGG or MetaCyc, so a group may be only a fragment of its pathway.

- Hydrogen [extracellular space] + 2 H+ [cytosol] + Menaquinone 6 [cytosol] -> 2 H+ [extracellular space] + Menaquinol 6 [cytosol]. HYDA1, encoded by k141_200_151 and k141_200_153 and k141_200_154. MetaNetX MNXR100758.
- H+ + Menaquinone 6 + NADPH -> Menaquinol 6 + NADP+ in the cytosol. NADPHQR, encoded by k141_39_54. MetaNetX MNXR101890.
- 3 H+ [cytosol] + Menaquinone 6 [cytosol] + NADPH [cytosol] -> 2 H+ [extracellular space] + Menaquinol 6 [cytosol] + NADP+ [cytosol]. NDH 1, encoded by k141_99_100 and k141_99_88 and k141_99_89 and k141_99_90 and k141_99_94 and k141_99_98 and k141_99_99. MetaNetX MNXR101927.

Genes: k141_200_151, k141_200_153, k141_200_154, k141_39_54, k141_99_100, k141_99_88, k141_99_89, k141_99_90, k141_99_94, k141_99_98, k141_99_99

Subsystem: Respiratory chain